Arginine and proline metabolism in Pediococcus pentosaceus ATCC 25745
Subsystem of AGORA2 Pediococcus pentosaceus ATCC 25745, a genome-scale metabolic model of Pediococcus pentosaceus ATCC 25745, version 2.01. It holds 13 reactions and 13 genes.
Reactions are grouped by the subsystem they have in other AGORA2 strains.

1. 1-Pyrroline-4-hydroxy-2-carboxylate aminohydrolase (decyclizing) (1P4H2CBXLAH), EC 3.5.4.22
   1-Pyrroline-4-hydroxy-2-carboxylate + H2O + H+ <=> 2,5-Dioxopentanoate + Ammonium  (cytoplasm)
   Genes: g.647.peg.947
   MetaNetX MNXR93752

2. Agmantine deiminase (AGMD), EC 3.5.3.12
   agmatinium(2+) + H2O => N-Carbamoylputrescine + Ammonium  (cytoplasm)
   Genes: g.647.peg.168 or g.647.peg.485
   MetaNetX MNXR81576

3. Arginine deiminase (ARGDA), EC 3.5.3.6
   L-arginine + H2O => L-citrulline + Ammonium  (cytoplasm)
   Genes: g.647.peg.158 or g.647.peg.158
   MetaNetX MNXR81722

4. Carbamate kinase (CBMK)
   ATP + CO2 + Ammonium => ADP + Carbamoyl phosphate + 2 H+  (cytoplasm)
   Genes: g.647.peg.776 or g.647.peg.678

5. N-acetylornithine carbamoyltransferase (ACOCT), EC 2.1.3.9
   N(2)-acetyl-L-ornithine + Carbamoyl phosphate => N-Acetyl-L-citrulline + phosphate  (cytoplasm)
   Genes: 278197.10.peg.1437
   MetaNetX MNXR8742

6. L-Erythro-4-Hydroxyglutamate:2-Oxoglutarate Aminotransferase (EHGLAT), EC 2.6.1.1
   2-Oxoglutarate + erythro-4-hydroxy-L-glutamate(1-) => 4-hydroxy-2-oxoglutarate(2-) + L-glutamate  (cytoplasm)
   Genes: g.647.peg.28
   MetaNetX MNXR33771

7. ornithine transacetylase (ORNTAC), EC 2.3.1.35
   N(2)-acetyl-L-ornithine + L-glutamate <=> N-acetyl-L-glutamate(2-) + Ornithine  (cytoplasm)
   Genes: 278197.12.107_17.peg
   MetaNetX MNXR32051

8. gamma-glutamyl-gamma aminobutyric acid dehydrogenase (GGGABADr), EC 1.2.1.-
   gamma-glutamyl-gamma-butyraldehyde + H2O + NADP+ <=> gamma-glutamyl-gamma aminobutyric acid + 2 H+ + NADPH  (cytoplasm)
   Genes: g.647.peg.320
   MetaNetX MNXR2598

9. Gamma-glutamyl-gamma aminobutyric acid dehydrogenase, NAD (GGGABARr), EC 1.2.1.-
   gamma-glutamyl-gamma-butyraldehyde + H2O + NAD+ <=> gamma-glutamyl-gamma aminobutyric acid + 2 H+ + NADH  (cytoplasm)
   Genes: g.647.peg.320
   MetaNetX MNXR85589

10. methylthioadenosine nucleosidase (MTAN), EC 3.2.2.16
   5-Methylthioadenosine + H2O => 5-Methylthio-D-ribose + Adenine  (cytoplasm)
   Genes: g.647.peg.89 and g.647.peg.89
   MetaNetX MNXR3638

11. L-ProlineNADP+ 5-oxidoreductase (P5CRyr), EC 1.5.1.2
   NADP+ + L-proline <=> 1-Pyrroline-5-carboxylate + 2 H+ + NADPH  (cytoplasm)
   Genes: 278197.10.peg.1347
   MetaNetX MNXR7299

12. L-ProlineNAD+ 5-Oxidoreductase (PRO1x), EC 1.5.1.2, 1.5.99.8
   NAD+ + L-proline => 1-Pyrroline-5-carboxylate + 2 H+ + NADH  (cytoplasm)
   Genes: g.647.peg.163
   Rhea 14108; KEGG R01248; MetaNetX MNXR102303

13. Succinylarginine dihydrolase (SADH), EC 2.6.1.69
   2 H2O + 2 H+ + N2-Succinyl-L-arginine => CO2 + 2 Ammonium + N2-Succinyl-L-ornithine  (cytoplasm)
   Genes: g.647.peg.158
   MetaNetX MNXR84149

Genes: g.647.peg.947, 278197.10.peg.1437, g.647.peg.168, g.647.peg.485, g.647.peg.158, g.647.peg.776, g.647.peg.678, g.647.peg.28, g.647.peg.320, g.647.peg.89, 278197.12.107_17.peg, 278197.10.peg.1347, g.647.peg.163